One subsystem of JX_bin_16_pep (JianfengLiu1/Biohydrogen_GEMs_iMeta), a genome-scale metabolic model of an organism or community that the file does not name: 7 reactions and 8 genes.
The model file names no subsystems; reactions are grouped by the subsystem or pathway that their identifiers have in BiGG, VMH, KEGG or MetaCyc, so a group may be only a fragment of its pathway.

1. Acetyl CoA C acyltransferase  decanoyl CoA, EC 2.3.1.16
   Acetyl-CoA + Decanoyl CoA ⇌ 3-Oxododecanoyl-CoA + CoA  (cytosol)
   Rhea 31183, 31184; KEGG R04742; MetaNetX MNXR95200

2. Acyl CoA dehydrogenase  2 methylbutnoyl CoA, EC 1.3.99.2
   2 2-Methylbutanoyl-CoA + O2 → 2 Trans-2-Methylbut-2-enoyl-CoA + 2 H2O  (cytosol)
   Genes: JX_bin_16_GM000617
   MetaNetX MNXR95309

3. Acyl CoA dehydrogenase  decanoyl CoA, EC 1.3.99.3
   Decanoyl CoA + NAD+ ⇌ Trans-Dec-2-enoyl-CoA + H+ + NADH  (cytosol)
   Genes: JX_bin_16_GM000594
   MetaNetX MNXR95312

4. Acyl-CoA dehydrogenase (hexadecanoyl-CoA)
   NAD+ + Palmitoyl-CoA (n-C16:0CoA) ⇌ H+ + Trans-Hexadec-2-enoyl-CoA + NADH  (cytosol)
   Genes: JX_bin_16_GM000594
   Rhea 46072, 46073; MetaNetX MNXR95316

5. 3 hydroxyacyl CoA dehydrogenase  acetoacetyl CoA, EC 1.1.1.35
   Acetoacetyl-CoA + H+ + NADH ⇌ S 3 Hydroxybutyryl CoA + NAD+  (cytosol)
   Genes: JX_bin_16_GM001240
   Rhea 30799, 30800; KEGG R01975; MetaNetX MNXR100541

6. 3 hydroxyacyl CoA dehydratase  3 hydroxybutanoyl CoA, EC 4.2.1.150, 4.2.1.17, 4.2.1.55
   S 3 Hydroxybutyryl CoA ⇌ Crotonoyl-CoA + H2O  (cytosol)
   Rhea 26558, 26559; KEGG R03026; MetaNetX MNXR97883

7. B-ketoacyl synthetase (n-C14:0), EC 2.3.1.41
   Acetyl-CoA + 17 H+ + 6 Malonyl CoA + 12 NADPH → 6 CO2 + 7 CoA + 5 H2O + 12 NADP+ + Tetradecanoate (n-C14:0)  (cytosol)
   Genes: (JX_bin_16_GM001380 and JX_bin_16_GM001382 and JX_bin_16_GM001383 and JX_bin_16_GM001385) or (JX_bin_16_GM001382 and JX_bin_16_GM001383 and JX_bin_16_GM001385 and JX_bin_16_GM001386)
   MetaNetX MNXR100917

Subsystem: Lipids